Fatty acid activation in an organism or community that the file does not name
Subsystem of Skeletal Muscle ['T3(81438)'] (ACabbia/tissueModels-distance), a genome-scale metabolic model of an organism or community that the file does not name. It holds 28 reactions and 8 genes.
The model file names no subsystems; reactions are grouped by the subsystem or pathway that their identifiers have in BiGG, VMH, KEGG or MetaCyc, so a group may be only a fragment of its pathway.

1. fatty-acid--CoA ligase
   ATP(4-) + coenzyme A(4-) + pentadecanoic acid <-> AMP(2-) + diphosphate(3-) + pentadecanoyl Coenzyme A  (cytoplasm)
   Genes: HGNC:3571 or HGNC:3569 or HGNC:3570 or HGNC:3570 or HGNC:16496 or HGNC:16496

2. fatty-acid--CoA ligase
   ATP(4-) + coenzyme A(4-) + margarate <-> AMP(2-) + heptadecanoyl coa + diphosphate(3-)  (cytoplasm)
   Genes: HGNC:3571 or HGNC:3569 or HGNC:3570 or HGNC:3570 or HGNC:16496 or HGNC:16496

3. fatty-acid--CoA ligase
   ATP(4-) + coenzyme A(4-) + trans-vaccenate <-> AMP(2-) + (11E)-octadecenoyl-CoA(4-) + diphosphate(3-)  (cytoplasm)
   Genes: HGNC:3569

4. fatty-acid--CoA ligase
   ATP(4-) + coenzyme A(4-) + elaidate <-> AMP(2-) + trans-2-octadecenoyl-CoA + diphosphate(3-)  (cytoplasm)
   Genes: HGNC:3569

5. fatty-acid--CoA ligase, EC 6.2.1.3
   ATP(4-) + coenzyme A(4-) + linoleate <-> AMP(2-) + linoleoyl-CoA + diphosphate(3-)  (cytoplasm)
   Genes: HGNC:24174 or HGNC:3569 or HGNC:3570 or HGNC:3571

6. fatty-acid--CoA ligase
   ATP(4-) + coenzyme A(4-) + linoelaidic acid (all trans C18:2) <-> AMP(2-) + linoelaidyl coenzyme A + diphosphate(3-)  (cytoplasm)
   Genes: HGNC:3569

7. fatty-acid--CoA ligase
   ATP(4-) + coenzyme A(4-) + gamma-linolenate <-> AMP(2-) + gamma-linolenoyl-CoA(4-) + diphosphate(3-)  (cytoplasm)
   Genes: HGNC:16496 or HGNC:16526 or HGNC:24174 or HGNC:3569 or HGNC:3570 or HGNC:3571

8. fatty-acid--CoA ligase, EC 6.2.1.3
   ATP(4-) + coenzyme A(4-) + alpha-linolenate <-> AMP(2-) + alpha-linolenoyl-CoA + diphosphate(3-)  (cytoplasm)
   Genes: HGNC:3569

9. fatty-acid--CoA ligase
   ATP(4-) + coenzyme A(4-) + all-cis-octadeca-6,9,12,15-tetraenoic acid <-> AMP(2-) + diphosphate(3-) + (6Z,9Z,12Z,15Z)-octadecatetraenoyl-CoA(4-)  (cytoplasm)
   Genes: HGNC:3569

10. fatty-acid--CoA ligase
   ATP(4-) + coenzyme A(4-) + all-cis-icosa-8,11,14-trienoate <-> AMP(2-) + all-cis-icosa-8,11,14-trienoyl-CoA + diphosphate(3-)  (cytoplasm)
   Genes: HGNC:3569

11. fatty-acid--CoA ligase
   ATP(4-) + coenzyme A(4-) + icosatetraenoic acid <-> AMP(2-) + (8Z,11Z,14Z,17Z)-icosatetraenoyl-CoA(4-) + diphosphate(3-)  (cytoplasm)
   Genes: HGNC:3569

12. fatty-acid--CoA ligase
   ATP(4-) + coenzyme A(4-) + all-cis-5,8,11,14,17-icosapentaenoate <-> AMP(2-) + diphosphate(3-) + (5Z,8Z,11Z,14Z,17Z)-icosapentaenoyl-CoA(4-)  (cytoplasm)
   Genes: HGNC:3569 or HGNC:16496

13. fatty-acid--CoA ligase, EC 6.2.1.24
   ATP(4-) + coenzyme A(4-) + phytanate <-> AMP(2-) + phytanoyl-CoA(4-) + diphosphate(3-)  (cytoplasm)
   Genes: HGNC:10996

14. fatty-acid--CoA ligase
   all-cis-docosa-7,10,13,16-tetraenoic acid + ATP(4-) + coenzyme A(4-) <-> (7Z,10Z,13Z,16Z)-docosatetraenoyl-CoA(4-) + AMP(2-) + diphosphate(3-)  (cytoplasm)
   Genes: HGNC:3569

15. fatty-acid--CoA ligase
   ATP(4-) + coenzyme A(4-) + (4Z,7Z,10Z,13Z,16Z)-docosa-4,7,10,13,16-pentaenoic acid <-> AMP(2-) + docosa-4,7,10,13,16-pentaenoyl coenzyme A + diphosphate(3-)  (cytoplasm)
   Genes: HGNC:3569

16. fatty-acid--CoA ligase
   ATP(4-) + (7Z,10Z,13Z,16Z,19Z)-docosapentaenoic acid + coenzyme A(4-) <-> AMP(2-) + (7Z,10Z,13Z,16Z,19Z)-docosapentaenoyl-CoA(4-) + diphosphate(3-)  (cytoplasm)
   Genes: HGNC:3569

17. fatty-acid--CoA ligase
   ATP(4-) + coenzyme A(4-) + tetracosatetraenoic acid n-6 <-> AMP(2-) + diphosphate(3-) + tetracosatetraenoyl coenzyme A  (cytoplasm)
   Genes: HGNC:3569

18. fatty-acid--CoA ligase
   ATP(4-) + coenzyme A(4-) + tetracosapentaenoic acid, n-6 <-> AMP(2-) + diphosphate(3-) + (6Z,9Z,12Z,15Z,18Z)-tetracosapentaenoyl-CoA(4-)  (cytoplasm)
   Genes: HGNC:3569 or HGNC:16496

19. fatty-acid--CoA ligase
   ATP(4-) + coenzyme A(4-) + (6Z,9Z,12Z,15Z,18Z)-tetracosapentaenoate <-> AMP(2-) + diphosphate(3-) + (6Z,9Z,12Z,15Z,18Z)-tetracosapentaenoyl-CoA  (cytoplasm)
   Genes: HGNC:3569

20. fatty-acid--CoA ligase
   ATP(4-) + coenzyme A(4-) + (6Z,9Z,12Z,15Z,18Z,21Z)-tetracosahexaenoate <-> AMP(2-) + diphosphate(3-) + (6Z,9Z,12Z,15Z,18Z,21Z)-tetracosahexaenoyl-CoA(4-)  (cytoplasm)
   Genes: HGNC:3569 or HGNC:16496

21. fatty-acid--CoA ligase (n-C26:0)
   ATP(4-) + coenzyme A(4-) + cerotate <-> AMP(2-) + hexacosanoyl-CoA(4-) + diphosphate(3-)  (cytoplasm)
   Genes: HGNC:3569

22. fatty-acid--CoA ligase (hexadecenoate)
   ATP(4-) + coenzyme A(4-) + palmitoleate -> AMP(2-) + (E)-hexadec-2-enoyl-CoA(4-) + diphosphate(3-)  (cytoplasm)
   Genes: HGNC:24174 or HGNC:3569

23. fatty-acid--CoA ligase
   ATP(4-) + coenzyme A(4-) + pristanic acid -> AMP(2-) + diphosphate(3-) + pristanoyl-CoA  (cytoplasm)
   Genes: HGNC:10996

24. fatty-acid--CoA ligase (arachidate, n-C20:0)
   arachidate + ATP(4-) + coenzyme A(4-) -> AMP(2-) + icosanoyl-CoA + diphosphate(3-)  (cytoplasm)
   Genes: HGNC:3569

25. fatty-acid--CoA ligase, EC 6.2.1.15
   arachidonate + ATP(4-) + coenzyme A(4-) -> AMP(2-) + arachidonoyl-CoA(4-) + diphosphate(3-)  (cytoplasm)
   Genes: HGNC:3570 or HGNC:3570 or HGNC:3569 or HGNC:3571 or HGNC:3571 or HGNC:16496 or HGNC:16496

26. fatty-acid--CoA ligase
   ATP(4-) + coenzyme A(4-) + lignocerate -> AMP(2-) + diphosphate(3-) + tetracosanoyl-CoA(4-)  (cytoplasm)
   Genes: HGNC:3569

27. fatty-acid--CoA ligase
   ATP(4-) + coenzyme A(4-) + (15Z)-tetracosenoate -> AMP(2-) + (15Z)-tetracosenoyl-CoA(4-) + diphosphate(3-)  (cytoplasm)
   Genes: HGNC:3569

28. fatty-acid--CoA ligase (butanoate, n-C4:0), mitochondrial, EC 6.2.1.2
   ATP(4-) + butyrate + coenzyme A(4-) -> AMP(2-) + butyryl-CoA(4-) + diphosphate(3-)  (mitochondrion)
   Genes: HGNC:18049